Aminosugar metabolism in Providencia alcalifaciens DSM 30120
Subsystem of AGORA2 Providencia alcalifaciens DSM 30120, a genome-scale metabolic model of Providencia alcalifaciens DSM 30120, version 2.01. It holds 10 reactions and 9 genes.
Reactions are grouped by the subsystem they have in other AGORA2 strains.

- N-acetyl-D-glucosamine 6-phosphate(2-) + Water => Acetate + D-Glucosamine 6-phosphate in the cytoplasm. N-Acetylglucosamine-6-Phosphate Deacetylase (EC 3.5.1.25), encoded by 520999.6.peg.3264. Rhea 22939; KEGG R02059; MetaNetX MNXR95528.
- D-Glucosamine 6-phosphate + Water => D-Fructose 6-phosphate + Ammonium in the cytoplasm. Glucosamine-6-Phosphate Deaminase (EC 3.5.99.6), encoded by 520999.6.peg.3263. Rhea 12175; KEGG R00765; MetaNetX MNXR99905.
- D-Fructose 6-phosphate + L-glutamine => D-Glucosamine 6-phosphate + L-glutamate in the cytoplasm. Glutamine-Fructose-6-Phosphate Transaminase (EC 2.6.1.16), encoded by 520999.6.3422.peg. MetaNetX MNXR100107.
- N-Acetyl-D-glucosamine 1-phosphate + proton + UTP => Diphosphate + UDP-N-acetyl-alpha-D-glucosamine(2-) in the cytoplasm. UDP-N-Acetylglucosamine Diphosphorylase (EC 2.7.7.23), encoded by 520999.6.3423_5_4.peg. MetaNetX MNXR105033.
- UDP-N-acetyl-alpha-D-glucosamine(2-) <=> UDP-N-acetyl-D-mannosamine in the cytoplasm. UDP-N-acetylglucosamine 2-epimerase (EC 5.1.3.14), encoded by 520999.6.peg.1136. MetaNetX MNXR55976.
- Water + 2 Nicotinamide adenine dinucleotide + UDP-N-acetyl-D-mannosamine => 3 proton + 2 Nicotinamide adenine dinucleotide - reduced + UDP-N-acetyl-D-mannosaminouronate in the cytoplasm. UDP-N-acetyl-D-mannosamine oxidoreductase (EC 1.1.1.336), encoded by 520999.6.peg.1135. MetaNetX MNXR55975.
- Water + UDP-N-acetyl-alpha-D-glucosamine(2-) <=> N-acetyl-D-mannosamine + proton + UDP in the cytoplasm. UDP-N-acetyl-D-glucosamine 2-epimerase (Hydrolysis) (EC 3.2.1.183, 5.1.3.14, 5.1.3.7), encoded by 520999.6.peg.1136. KEGG R00414; MetaNetX MNXR105025.
- UDP-N-acetyl-alpha-D-glucosamine(2-) <=> UDP-N-acetyl-D-galactosamine(2-) in the cytoplasm. UDP-N-Acetylglucosamine 4-Epimerase (EC 5.1.3.7), encoded by 520999.6.peg.3332. MetaNetX MNXR55978.
- (R)-3-Hydroxytetradecanoyl-[acyl-carrier protein] + UDP-N-acetyl-alpha-D-glucosamine(2-) <=> acyl carrier protein + UDP-3-O-(3-hydroxytetradecanoyl)-N-acetylglucosamine in the cytoplasm. UDP-N-acetylglucosamine acyltransferase (EC 2.3.1.129), encoded by 520999.6.peg.1298. MetaNetX MNXR38095.
- Phosphoenolpyruvate + UDP-N-acetyl-alpha-D-glucosamine(2-) <=> hydrogenphosphate + UDP-N-acetyl-3-O-(1-carboxyvinyl)-D-glucosamine in the cytoplasm. UDP-N-acetylglucosamine 1-carboxyvinyltransferase (EC 2.5.1.7), encoded by 520999.6.peg.1959. MetaNetX MNXR55980.